AGORA2 Staphylococcus aureus subsp aureus C160: Pentose phosphate pathway
Organism: Staphylococcus aureus subsp aureus C160
20 reactions and 19 genes.

- ATP + 2-deoxy-D-ribose -> 2-deoxy-D-ribose 5-phosphate(2-) + ADP + H+ in the cytosol. Deoxyribokinase (EC 2.7.1.15), encoded by SFAG_RS09385.
- 2-deoxy-D-ribose 5-phosphate(2-) <-> Acetaldehyde + Glyceraldehyde 3-phosphate in the cytosol. 2-Deoxy-D-ribose-5-phosphate acetaldehyde-lyase (EC 4.1.2.4), encoded by SFAG_RS08775 or SFAG_RS18795.
- Glyceraldehyde 3-phosphate + Sedoheptulose 7-phosphate <-> D-Erythrose 4-phosphate + D-Fructose 6-phosphate in the cytosol. Transaldolase (EC 2.2.1.2), encoded by 585150.3.2042_41.peg.
- Sedoheptulose 1,7-bisphosphate <-> Dihydroxyacetone phosphate + D-Erythrose 4-phosphate in the cytosol. Sedoheptulose 1,7-bisphosphate D-glyceraldehyde-3-phosphate-lyase (EC 4.1.2.13), encoded by SFAG_RS18735 or SFAG_RS07805.
- D-Erythrose 4-phosphate + D-xylulose 5-phosphate(2-) <-> D-Fructose 6-phosphate + Glyceraldehyde 3-phosphate in the cytosol. Transketolase (EC 2.2.1.1), encoded by 585150.3.2340_42.peg.
- alpha-D-Ribose 5-phosphate + D-xylulose 5-phosphate(2-) <-> Glyceraldehyde 3-phosphate + Sedoheptulose 7-phosphate in the cytosol. Transketolase (EC 2.2.1.1), encoded by 585150.3.2340_42.peg.
- ATP + Sedoheptulose 7-phosphate -> ADP + H+ + Sedoheptulose 1,7-bisphosphate in the cytosol. ATPSedoheptulose 7-phosphate 1-phosphotransferase (EC 2.7.1.11), encoded by SFAG_RS16160.
- 2-Deoxy-D-ribose 1-phosphate <-> 2-deoxy-D-ribose 5-phosphate(2-) in the cytosol. 2-Deoxy-D-Ribose 1-Phosphate 1, 5-Phosphomutase Ec:5.4.2.7, encoded by SFAG_RS08780.
- D-Glucose 6-phosphate + NADP+ -> 6-phospho-D-glucono-1,5-lactone + H+ + NADPH in the cytosol. glucose 6-phosphate dehydrogenase, encoded by SFAG_RS15270.
- 6-phospho-D-glucono-1,5-lactone + H2O -> 6-Phospho-D-gluconate + H+ in the cytosol. 6-Phosphogluconolactonase (EC 3.1.1.31), encoded by 585150.3.2528_32.peg.
- 6-Phospho-D-gluconate + NADP+ -> CO2 + NADPH + D-ribulose 5-phosphate(2-) in the cytosol. Phosphogluconate Dehydrogenase (EC 1.1.1.351, 1.1.1.44), encoded by 585150.3.1769_18.peg.
- D-ribulose 5-phosphate(2-) <-> D-xylulose 5-phosphate(2-) in the cytosol. Ribulose 5-Phosphate 3-Epimerase (EC 5.1.3.1), encoded by SFAG_RS13800.
- alpha-D-Ribose 5-phosphate <-> D-ribulose 5-phosphate(2-) in the cytosol. Ribose-5-Phosphate Isomerase (EC 5.3.1.6), encoded by SFAG_RS06495.
- ATP + D-gluconate -> 6-Phospho-D-gluconate + ADP + H+ in the cytosol. gluconokinase (EC 2.7.1.12), encoded by SFAG_RS07300.
- alpha-D-Ribose 1-phosphate <-> alpha-D-Ribose 5-phosphate in the cytosol. Phosphopentomutase (EC 5.4.2.-, 5.4.2.2, 5.4.2.7), encoded by SFAG_RS08780.
- ATP + alpha-D-Ribose 5-phosphate <-> AMP + H+ + 5-Phospho-alpha-D-ribose 1-diphosphate in the cytosol. Phosphoribosylpyrophosphate Synthetase (EC 2.7.6.1), encoded by SFAG_RS10470.
- ATP + D-ribose -> ADP + H+ + alpha-D-Ribose 5-phosphate in the cytosol. Ribokinase (EC 2.7.1.15), encoded by SFAG_RS09385.
- ATP + D-ribulose -> ADP + H+ + D-ribulose 5-phosphate(2-) in the cytosol. D-Ribulokinase (EC 2.7.1.47), encoded by SFAG_RS10770.
- ATP + L-Ribulose -> ADP + H+ + L-Ribulose 5-phosphate in the cytosol. L-ribulokinase (L-ribulose) (EC 2.7.1.16), encoded by SFAG_RS10770.
- NAD+ + xylitol <-> H+ + NADH + D-xylulose in the cytosol. Xylitol Dehydrogenase (D-Xyulose-Forming) (EC 1.1.1.9), encoded by SFAG_RS09315 or SFAG_RS09295.